DatasetS2_GS_v3 (QCSB/FEM_GEM): Cell Envelope Biosynthesis
Organism: Geobacter sulfurreducens PCA
21 reactions and 16 genes.
The model file names no subsystems; reactions are grouped by the subsystem or pathway that their identifiers have in BiGG, VMH, KEGG or MetaCyc, so a group may be only a fragment of its pathway.

1. GDP-4-dehydro-6-deoxy-D-mannose epimerase, EC 5
   GDP-4-dehydro-6-deoxy-D-mannose <-> GDP-4-oxo-L-fucose  (cytosol)
   Genes: GSU0627

2. glutamate racemase, EC 5.1.1.3
   D-Glutamate <-> L-Glutamate  (cytosol)
   Genes: GSU2923

3. phosphoglucosamine mutase, EC 5.4.2.10
   D-Glucosamine 1-phosphate <-> D-Glucosamine 6-phosphate  (cytosol)
   Genes: GSU1805

4. acyl-[acyl-carrier-protein] synthetase (n-C14:0), EC 6.2.1.20
   ATP + tetradecanoate (C14:0) + acyl carrier protein -> AMP + Diphosphate + Myristoyl-ACP (n-C14:0ACP)  (cytosol)

5. acyl-[acyl-carrier-protein] synthetase  (n-C16:0), EC 6.2.1.20
   ATP + acyl carrier protein + hexadecanoate (n-C16:0) -> AMP + Diphosphate + Palmitoyl-ACP (n-C16:0ACP)  (cytosol)

6. acyl-[acyl-carrier-protein] synthetase  (n-C16:1)
   ATP + acyl carrier protein + hexadecenoate (n-C16:1) -> AMP + Diphosphate + Hexadecenoyl-ACP (n-C16:1ACP)  (cytosol)

7. glucosamine-1-phosphate N-acetyltransferase, EC 2.3.1.157, 2.3.1.4
   Acetyl-CoA + D-Glucosamine 1-phosphate -> CoA + H+ + N-Acetyl-D-glucosamine 1-phosphate  (cytosol)

8. UDP-N-acetylglucosamine diphosphorylase, EC 2.7.7.23
   H+ + UTP + N-Acetyl-D-glucosamine 1-phosphate -> Diphosphate + UDP-N-acetyl-D-glucosamine  (cytosol)
   Genes: GSU0271

9. UDP-N-acetylglucosamine 2-epimerase, EC 5.1.3.14
   UDP-N-acetyl-D-glucosamine <-> UDP-N-acetyl-D-mannosamine  (cytosol)
   Genes: GSU2243 or GSU2245

10. UDP-N-acetylglucosamine 1-carboxyvinyltransferase, EC 2.5.1.7
   Phosphoenolpyruvate + UDP-N-acetyl-D-glucosamine -> Phosphate + UDP-N-acetyl-3-O-(1-carboxyvinyl)-D-glucosamine  (cytosol)
   Genes: GSU3102

11. UDP-N-acetylenolpyruvoylglucosamine reductase, EC 1.3.1.98
   H+ + NADPH + UDP-N-acetyl-3-O-(1-carboxyvinyl)-D-glucosamine -> NADP+ + UDP-N-acetylmuramate  (cytosol)
   Genes: GSU3067

12. UDP-N-acetylmuramoyl-L-alanine synthetase, EC 6.3.2.8
   ATP + L-Alanine + UDP-N-acetylmuramate -> H+ + ADP + Phosphate + UDP-N-acetylmuramoyl-L-alanine  (cytosol)
   Genes: GSU3068

13. UDP-N-acetylmuramoyl-L-alanyl-D-glutamate synthetase, EC 6.3.2.9
   ATP + D-Glutamate + UDP-N-acetylmuramoyl-L-alanine -> H+ + ADP + Phosphate + UDP-N-acetylmuramoyl-L-alanyl-D-glutamate  (cytosol)
   Genes: GSU3071

14. UDP-N-acetylmuramoyl-L-alanyl-D-glutamyl-meso-2,6-diaminopimelate synthetase, EC 6.3.2.13
   ATP + meso-2,6-Diaminoheptanedioate + UDP-N-acetylmuramoyl-L-alanyl-D-glutamate -> H+ + ADP + Phosphate + UDP-N-acetylmuramoyl-L-alanyl-D-gamma-glutamyl-meso-2,6-diaminopimelate  (cytosol)
   Genes: GSU3074

15. UDP-N-acetylmuramoyl-L-alanyl-D-glutamyl-meso-2,6-diaminopimeloyl-D-alanyl-D-alanine synthetase, EC 6.3.2.10
   ATP + D-Alanyl-D-alanine + UDP-N-acetylmuramoyl-L-alanyl-D-gamma-glutamyl-meso-2,6-diaminopimelate -> H+ + ADP + Phosphate + UDP-N-acetylmuramoyl-L-alanyl-D-glutamyl-meso-2,6-diaminopimeloyl-D-alanyl-D-alanine  (cytosol)
   Genes: GSU3073

16. phospho-N-acetylmuramoyl-pentapeptide-transferase (meso-2,6-diaminopimelate), EC 2.7.8.13
   Undecaprenyl phosphate + UDP-N-acetylmuramoyl-L-alanyl-D-glutamyl-meso-2,6-diaminopimeloyl-D-alanyl-D-alanine -> UMP + Undecaprenyl-diphospho-N-acetylmuramoyl-L-alanyl-D-glutamyl-meso-2,6-diaminopimeloyl-D-alanyl-D-alanine  (cytosol)
   Genes: GSU3072

17. UDP-N-acetylglucosamine-N-acetylmuramyl-(pentapeptide)pyrophosphoryl-undecaprenol N-acetylglucosamine transferase, EC 2.4.1.227
   UDP-N-acetyl-D-glucosamine + Undecaprenyl-diphospho-N-acetylmuramoyl-L-alanyl-D-glutamyl-meso-2,6-diaminopimeloyl-D-alanyl-D-alanine -> H+ + UDP + Undecaprenyl-diphospho-N-acetylmuramoyl-(N-acetylglucosamine)-L-alanyl-D-glutamyl-meso-2,6-diaminopimeloyl-D-alanyl-D-alanine  (cytosol)
   Genes: GSU3069

18. glucose-1-phosphate thymidylyltransferase
   H+ + D-Glucose 1-phosphate + dTTP -> Diphosphate + dTDPglucose  (cytosol)
   Genes: GSU2083

19. glutamine-fructose-6-phosphate transaminase, EC 2.6.1.16
   L-Glutamine + D-Fructose 6-phosphate -> L-Glutamate + D-Glucosamine 6-phosphate  (cytosol)
   Genes: GSU0270

20. mannose-1-phosphate guanylyltransferase (GDP), EC 2.7.7.22
   H+ + GDP + D-Mannose 1-phosphate -> Phosphate + GDP-D-mannose  (cytosol)

21. undecaprenyl-diphosphatase
   H2O + Undecaprenyl diphosphate -> H+ + Phosphate + Undecaprenyl phosphate  (cytosol)

Genes: GSU0627, GSU2923, GSU1805, GSU2243, GSU2245, GSU2083, GSU0270, GSU3072, GSU3074, GSU3102, GSU0271, GSU3069, GSU3071, GSU3068, GSU3067, GSU3073